Pyrimidine catabolism in Streptococcus agalactiae MRI Z1 203
Subsystem of AGORA2 Streptococcus agalactiae MRI Z1 203, a genome-scale metabolic model of Streptococcus agalactiae MRI Z1 203, version 2.01. It holds 12 reactions and 13 genes.

- 2-Deoxy-5-hydroxymethylcytidine-5-diphosphate + ATP <=> 2-Deoxy-5-hydroxymethylcytidine-5-triphosphate + ADP in the cytosol. ATP:2-deoxy-5-hydroxymethylcytidine-5-diphosphate phosphotransferase, encoded by ndk [WP_000438313.1].
- dCMP + H2O + H+ => dUMP + Ammonium in the cytosol. dCMP deaminase irreversible, encoded by SAG0116_RS0108710.
- dUMP + H2O => Deoxyuridine + phosphate in the cytosol. 5-Nucleotidase (dUMP) (EC 3.1.3.5, 3.1.3.89), encoded by SAG0116_RS0106655.
- dCTP + 2 H2O => dUMP + Ammonium + Diphosphate in the cytosol. dCTP aminohydrolase (dUMP-forming), encoded by WP_000526762.1 or SAG0116_RS0105360.
- dUTP + H2O => dUMP + H+ + Diphosphate in the cytosol. DUTP Diphosphatase (EC 3.6.1.-, 3.6.1.23, 3.6.1.9), encoded by (SAG0116_RS0103030 or QOR44_RS00815 [WP_000049182.1]) or (SAG0116_RS0102890 or WP_000905327.1).
- H2O + UMP => phosphate + Uridine in the cytosol. 5-Nucleotidase (UMP) (EC 3.1.3.5), encoded by SAG0116_RS0106655.
- phosphate + Uridine <=> alpha-D-Ribose 1-phosphate + uracil in the cytosol. Pyrimidine-Nucleoside Phosphorylase (Uracil) (EC 2.4.2.2, 2.4.2.3), encoded by udp [WP_001182060.1] or SAG0116_RS0100515 or SAG0116_RS0101550.
- dCMP + H2O => Deoxycytidine + phosphate in the cytosol. 5-Nucleotidase (dCMP) (EC 3.1.3.5, 3.1.3.89), encoded by SAG0116_RS0106655.
- Deoxycytidine + H2O + H+ => Deoxyuridine + Ammonium in the cytosol. Deoxycytidine Deaminase (EC 3.5.4.5), encoded by (SAG0116_RS0105360 or WP_000526762.1) or SAG0116_RS0102520.
- CMP + H2O => Cytidine + phosphate in the cytosol. 5-Nucleotidase (CMP) (EC 3.1.3.5, 3.1.3.91), encoded by SAG0116_RS0106655.
- Cytidine + H2O + H+ => Ammonium + Uridine in the cytosol. Cytidine Deaminase (EC 3.5.4.5), encoded by (SAG0116_RS0105360 or WP_000526762.1) or SAG0116_RS0102520.
- dTMP + H2O => phosphate + Thymidine in the cytosol. 5-Nucleotidase (dTMP) (EC 3.1.3.35, 3.1.3.5, 3.1.3.89), encoded by SAG0116_RS0106655.

Genes: ndk, SAG0116_RS0105360, WP_000526762.1, SAG0116_RS0102520, SAG0116_RS0108710, SAG0116_RS0103030, QOR44_RS00815, SAG0116_RS0102890, WP_000905327.1, SAG0116_RS0106655, udp, SAG0116_RS0100515, SAG0116_RS0101550